C4GEM_v3 (hageman/DigiGEM): coniferyl alcohol))
Organism: an organism or community that the file does not name
3 reactions.

1. Coniferyl aldehyde:NADP+ oxidoreductase (CoA-cinnamoylating) (R02193_c), EC 1.2.1.44
   Feruloyl-CoA + H+ + NADPH -> CoA + Coniferyl aldehyde + NADP+  (cytosol)

2. 4-Coumarate:oxygen oxidoreductase (R02950_c)
   4-Coumarate + Oxygen -> 3,4-Dihydroxy-trans-cinnamate + H2O  (cytosol)

3. S-Adenosyl-L-methionine:3,4-dihydroxy-trans-cinnamate 3-O-methyltransferase (R03366_c)
   3,4-Dihydroxy-trans-cinnamate + S-Adenosyl-L-methionine -> Ferulate + S-Adenosyl-L-homocysteine  (cytosol)